Redox Metabolism in an organism or community that the file does not name
Subsystem of SRR9222326.asm1 (Gibbons-Lab/2021_microbiome_course_data), a genome-scale metabolic model of an organism or community that the file does not name. It holds 6 reactions and 7 genes.
The model file names no subsystems; reactions are grouped by the subsystem or pathway that their identifiers have in BiGG, VMH, KEGG or MetaCyc, so a group may be only a fragment of its pathway.

reaction | equation | compartment | EC | gene rule | PMID
Aldehyde dehydrogenase  formaldehyde  NAD | Formaldehyde + H2O + NAD+ => Formate + 2 H+ + NADH | cytosol | 1.2.1.46 | k141_112_251 | -
CYTBD2 | 2 H+ [cytosol] + Menaquinol 8 [cytosol] + 0.5 O2 [cytosol] => H2O [cytosol] + 2 H+ [extracellular space] + Menaquinone 8 [cytosol] | several | - | k141_140_67 and k141_140_68 | -
Nitronate Monooxygenase | Ethanolamine + Reduced FMN + O2 => Acetaldehyde + FMN C17H19N4O9P + Nitrite + 6 H+ | cytosol | - | k141_140_15 or k141_91_78 | -
MNXR84814 | 6 Reduced ferredoxin + 8 H+ + Sulfite => 6 Oxidized ferredoxin + 3 H2O + Hydrogen sulfide | cytosol | - | - | -
CMCBTFL | Carboxymycobactin T (R=8 carbon, final carbon is carboxyl group) [cytosol] + Iron (Fe3+) [extracellular space] => Iron(III) chelated carboxymycobactin T (R=8 carbon, final carbon is carboxyl group) [cytosol] | several | - | k141_112_51 and k141_176_123 | -
CMCBTFU | Iron(III) chelated carboxymycobactin T (R=8 carbon, final carbon is carboxyl group) => Carboxymycobactin T (R=8 carbon, final carbon is carboxyl group) + Iron (Fe3+) + H+ | cytosol | - | k141_112_51 and k141_176_123 | -

Genes: k141_112_251, k141_112_51, k141_176_123, k141_140_67, k141_140_68, k141_140_15, k141_91_78